bin_134 (David-Lee86/min-com-choc): glutathione-peroxide redox reactions
Organism: an organism or community that the file does not name
3 reactions and 3 genes.

1. glutathione:NADP+ oxidoreductase (GLUTATHIONE-REDUCT-NADPH-RXN)
   glutathione disulfide + NADPH + H+ => 2 glutathione + NADP+  (cytosol)

2. Glutathione:hydrogen-peroxide oxidoreductase (GLUTATHIONE-PEROXIDASE-RXN)
   2 glutathione + hydrogen peroxide => glutathione disulfide + 2 H2O  (cytosol)
   Genes: (bin_134_contig70_87_1151_+) or (bin_134_contig46_10445_10777_-) or (bin_134_contig28_2501_2662_-)

3. phospholipid-hydroperoxide glutathione peroxidase (1.11.1.12-RXN)
   2 glutathione + a hydroperoxy-fatty-acyl-[lipid] => glutathione disulfide + a hydroxy-fatty-acyl-[lipid] + H2O  (cytosol)
   Genes: bin_134_contig28_2501_2662_-